Pentose phosphate pathway in Chlamydia psittaci CP3
Subsystem of Path2Models BMID000000142124, a genome-scale metabolic model of Chlamydia psittaci CP3. It holds 14 reactions and 10 genes.
The model assigns no subsystems; reactions are grouped by the KEGG pathway of their KEGG reaction, so a group may be only a fragment of its pathway. Arrows are two-way because the pipeline did not curate directions.

1. D-fructose-1,6-bisphosphate D-glyceraldehyde-3-phosphate-lyase (glycerone-phosphate-forming), EC 4.1.2.13
   D-fructofuranose 1,6-bisphosphate(4-) <=> D-glyceraldehyde 3-phosphate + glycerone phosphate  (intracellular)
   Genes: B711_0576
   KEGG R01068, R01070

2. Sedoheptulose-7-phosphate:D-glyceraldehyde-3-phosphate glycolaldehyde transferase, EC 2.2.1.1
   sedoheptulose 7-phosphate(2-) + D-glyceraldehyde 3-phosphate <=> D-xylulose 5-phosphate(2-) + D-ribose 5-phosphate  (intracellular)
   Genes: B711_0993
   KEGG R01641

3. D-ribose-5-phosphate aldose-ketose-isomerase, EC 5.3.1.20, 5.3.1.6
   D-ribulose 5-phosphate(2-) <=> D-ribose 5-phosphate  (intracellular)
   Genes: B711_0736
   KEGG R01056

4. D-Ribulose-5-phosphate 3-epimerase, EC 5.1.3.1
   D-xylulose 5-phosphate(2-) <=> D-ribulose 5-phosphate(2-)  (intracellular)
   Genes: B711_0635
   KEGG R01529

5. 6-phospho-D-gluconate:NADP+ 2-oxidoreductase (decarboxylating), EC 1.1.1.-, 1.1.1.44
   CO(2) + D-ribulose 5-phosphate(2-) + NADPH <=> 6-phosphonatooxy-D-gluconate + NADP(+)  (intracellular)
   Genes: B711_0504
   KEGG R01528

6. 6-Phospho-D-glucono-1,5-lactone lactonohydrolase, EC 3.1.1.31
   H2O + 6-O-phosphono-D-glucono-1,5-lactone <=> H(+) + 6-phosphonatooxy-D-gluconate  (intracellular)
   Genes: B711_0622
   KEGG R02035

7. D-glucose-6-phosphate:NADP+ 1-oxidoreductase, EC 1.1.1.49
   H(+) + 6-O-phosphono-D-glucono-1,5-lactone + NADPH <=> NADP(+) + beta-D-glucose 6-phosphate(2-)  (intracellular)
   Genes: B711_0623
   KEGG R00835, R02736

8. alpha-D-Glucose 6-phosphate ketol-isomerase, EC 5.1.3.15, 5.3.1.9
   alpha-D-glucose 6-phosphate(2-) <=> beta-D-glucose 6-phosphate(2-)  (intracellular)
   Genes: B711_0845
   KEGG R02739

9. D-Fructose 6-phosphate:D-glyceraldehyde-3-phosphate glycolaldehyde transferase, EC 2.2.1.1
   D-xylulose 5-phosphate(2-) + D-erythrose 4-phosphate(2-) <=> D-glyceraldehyde 3-phosphate + beta-D-fructofuranose 6-phosphate(2-)  (intracellular)
   Genes: B711_0993
   KEGG R01067, R01830

10. sedoheptulose-7-phosphate:D-glyceraldehyde-3-phosphate glyceronetransferase, EC 2.2.1.2
   D-erythrose 4-phosphate(2-) + beta-D-fructofuranose 6-phosphate(2-) <=> sedoheptulose 7-phosphate(2-) + D-glyceraldehyde 3-phosphate  (intracellular)
   Genes: B711_0795
   KEGG R01827, R08575

11. ATP:D-fructose-6-phosphate 1-phosphotransferase, EC 2.7.1.11
   H(+) + D-fructofuranose 1,6-bisphosphate(4-) + ADP <=> ATP + beta-D-fructofuranose 6-phosphate(2-)  (intracellular)
   Genes: B711_0702
   KEGG R00756, R04779

12. alpha-D-Glucose 6-phosphate ketol-isomerase, EC 5.3.1.9
   beta-D-fructofuranose 6-phosphate(2-) <=> alpha-D-glucose 6-phosphate(2-)  (intracellular)
   Genes: B711_0845
   KEGG R02740

13. D-Fructose-1,6-bisphosphate 1-phosphohydrolase, EC 3.1.3.11
   H2O + D-fructofuranose 1,6-bisphosphate(4-) <=> beta-D-fructofuranose 6-phosphate(2-) + phosphate  (intracellular)
   Genes: B711_0702
   KEGG R00762, R04780

14. ADP:D-fructose-6-phosphate 1-phosphotransferase, EC 2.7.1.146
   H(+) + AMP + D-fructofuranose 1,6-bisphosphate(4-) <=> ADP + beta-D-fructofuranose 6-phosphate(2-)  (intracellular)
   Genes: B711_0702
   KEGG R05805, R09084

Genes: B711_0576, B711_0702, B711_0845, B711_0993, B711_0736, B711_0635, B711_0504, B711_0622, B711_0623, B711_0795